Reactions with no subsystem in Streptococcus pyogenes serotype M28 (strain MGAS6180) (part 2 of 4)
Subsystem of Path2Models BMID000000141779, a genome-scale metabolic model of Streptococcus pyogenes serotype M28 (strain MGAS6180). It holds 547 reactions and 323 genes.

- H(+) + a cis,cis-delta9,27-3-oxo-C46:2-[acp] + NADPH <-> a cis,cis-delta9,27-3-hydroxyC46:2-[acp] + NADP(+) in the intracellular. MNXR64073_i (EC 1.1.1.100), encoded by MetaCyc_GHAD_401_MONOMER or MetaCyc_GHAD_1545_MONOMER.
- H(+) + NADPH + a 3-oxo-myristoyl-[acp] <-> NADP(+) + an (3R)-3-hydroxymyristoyl-[acp] in the intracellular. MNXR23878_i (EC 1.1.1.100), no gene assigned.
- H2O + a trans tetradec-2-enoyl-[acp] <-> an (3R)-3-hydroxymyristoyl-[acp] in the intracellular. MNXR23879_i (EC 4.2.1.59), encoded by MetaCyc_GHAD_1542_MONOMER.
- H(+) + a cis,cis-delta13,31-3-oxo-C50:2-[acp] + NADPH <-> a cis,cis-delta13,31-3-hydroxy C50:2-[acp] + NADP(+) in the intracellular. MNXR64011_i (EC 1.1.1.100), encoded by MetaCyc_GHAD_401_MONOMER or MetaCyc_GHAD_1545_MONOMER.
- H(+) + NADPH + a 3-oxo-octanoyl-[acp] <-> a (R)-3-hydroxyoctanoyl-[acp] + NADP(+) in the intracellular. MNXR23868_i (EC 1.1.1.100), no gene assigned.
- H2O + a trans oct-2-enoyl-[acp] <-> a (R)-3-hydroxyoctanoyl-[acp] in the intracellular. MNXR20007_i (EC 4.2.1.59), no gene assigned.
- H(+) + a cis,cis-delta9,21-3-oxo-C40:2-[acp] + NADPH <-> a cis,cis-delta9,21-3-hydroxyC40:2-[acp] + NADP(+) in the intracellular. MNXR64037_i (EC 1.1.1.100), encoded by MetaCyc_GHAD_401_MONOMER or MetaCyc_GHAD_1545_MONOMER.
- H(+) + NADPH + a 3-oxo-decanoyl-[acp] <-> NADP(+) + an (R)-3-hydroxydecanoyl-[acp] in the intracellular. MNXR23871_i (EC 1.1.1.100), no gene assigned.
- H2O + a trans-Δ2-decenoyl-[acp] <-> an (R)-3-hydroxydecanoyl-[acp] in the intracellular. MNXR20342_i (EC 4.2.1.59), no gene assigned.
- H(+) + a cis,cis-delta17,35-3-oxo-C54:2-[acp] + NADPH <-> a cis,cis-delta17,35-3-hydroxyC54:2-[acp] + NADP(+) in the intracellular. MNXR64025_i (EC 1.1.1.100), encoded by MetaCyc_GHAD_401_MONOMER or MetaCyc_GHAD_1545_MONOMER.
- H(+) + a cis,cis-delta5,17-3-oxo-C36:2-[acp] + NADPH <-> a cis,cis-delta5,17-3-hydroxyC36:2[acp] + NADP(+) in the intracellular. MNXR64058_i (EC 1.1.1.100), encoded by MetaCyc_GHAD_401_MONOMER or MetaCyc_GHAD_1545_MONOMER.
- H(+) + NADPH + a 3-oxo-dodecanoyl-[acp] <-> a (R)-3-hydroxydodecanoyl-[acp] + NADP(+) in the intracellular. MNXR23874_i (EC 1.1.1.100), no gene assigned.
- H2O + a trans dodec-2-enoyl-[acp] <-> a (R)-3-hydroxydodecanoyl-[acp] in the intracellular. MNXR23875_i (EC 4.2.1.59), no gene assigned.
- H(+) + a cis,cis-delta11,23-3-oxo-C42:2-[acp] + NADPH <-> a cis,cis-delta11,23-3-hydroxyC42:2-[acp] + NADP(+) in the intracellular. MNXR64075_i (EC 1.1.1.100), encoded by MetaCyc_GHAD_401_MONOMER or MetaCyc_GHAD_1545_MONOMER.
- a cis-delta13-C32:1-[acp] + a malonyl-[acp] <-> a cis-delta15-3-oxo-C34:1-[acp] + CO(2) + holo-[acyl-carrier protein] in the intracellular. MNXR64047_i (EC 2.3.1.41), encoded by MetaCyc_GHAD_1544_MONOMER or MetaCyc_GHAD_1549_MONOMER.
- a cis-docos-3-enoyl-[acp] + a malonyl-[acp] <-> a cis-delta5-3-oxo-C24:1-[acp] + CO(2) + holo-[acyl-carrier protein] in the intracellular. MNXR64038_i (EC 2.3.1.41), encoded by MetaCyc_GHAD_1544_MONOMER or MetaCyc_GHAD_1549_MONOMER.
- CO(2) + a 3-oxo-myristoyl-[acp] + holo-[acyl-carrier protein] <-> a dodecanoyl-[acp] + a malonyl-[acp] in the intracellular. MNXR37884_i (EC 2.3.1.41), no gene assigned.
- CO(2) + a 3-oxo-octanoyl-[acp] + holo-[acyl-carrier protein] <-> a malonyl-[acp] + a hexanoyl-[acp] in the intracellular. MNXR37881_i (EC 2.3.1.41), no gene assigned.
- CoA + CO(2) + a 3-oxo-behenoyl-[acp] <-> icosanoyl-CoA(4-) + a malonyl-[acp] in the intracellular. MNXR24531_i (EC 2.3.1.41), encoded by MetaCyc_GHAD_1544_MONOMER or MetaCyc_GHAD_1549_MONOMER.
- CO(2) + an acetoacetyl-[acp] + holo-[acyl-carrier protein] <-> acetyl-[acyl-carrier protein] + a malonyl-[acp] in the intracellular. MNXR47463_i (EC 2.3.1.41), no gene assigned.
- CO(2) + a 3-oxo-dodecanoyl-[acp] + holo-[acyl-carrier protein] <-> a decanoyl-[acp] + a malonyl-[acp] in the intracellular. MNXR37883_i (EC 2.3.1.41), no gene assigned.
- H(+) + a decanoyl-[acp] + malonyl-CoA <-> CoA + CO(2) + a 3-oxo-dodecanoyl-[acp] in the intracellular. MNXR63795_i (EC 2.3.1.41), encoded by MetaCyc_GHAD_1544_MONOMER or MetaCyc_GHAD_1549_MONOMER.
- H(+) + a hexanoyl-[acp] + malonyl-CoA <-> CoA + CO(2) + a 3-oxo-octanoyl-[acp] in the intracellular. MNXR63793_i (EC 2.3.1.41), encoded by MetaCyc_GHAD_1544_MONOMER or MetaCyc_GHAD_1549_MONOMER.
- H(+) + a dodecanoyl-[acp] + malonyl-CoA <-> CoA + CO(2) + a 3-oxo-myristoyl-[acp] in the intracellular. MNXR63796_i (EC 2.3.1.41), encoded by MetaCyc_GHAD_1544_MONOMER or MetaCyc_GHAD_1549_MONOMER.
- H(+) + a butyryl-[acp] + malonyl-CoA <-> CoA + CO(2) + a 3-oxo-hexanoyl-[acp] in the intracellular. MNXR63792_i (EC 2.3.1.41), encoded by MetaCyc_GHAD_1544_MONOMER or MetaCyc_GHAD_1549_MONOMER.
- CO(2) + a 3-oxo-hexanoyl-[acp] + holo-[acyl-carrier protein] <-> a butyryl-[acp] + a malonyl-[acp] in the intracellular. MNXR37880_i (EC 2.3.1.41), no gene assigned.
- H(+) + NADH(2-) + a crotonyl-[acp] <-> a butyryl-[acp] + NAD(+) in the intracellular. MNXR23948_i (EC 1.3.1.9), encoded by MetaCyc_GHAD_1547_MONOMER.
- H(+) + NADH(2-) + a trans-octadec-2-enoyl-[acp] <-> a stearoyl-[acp] + NAD(+) in the intracellular. MNXR23934_i (EC 1.3.1.9), encoded by MetaCyc_GHAD_1547_MONOMER.
- H2O + a stearoyl-[acp] <-> H(+) + stearate + holo-[acyl-carrier protein] in the intracellular. MNXR63775_i (EC 3.1.2.14), encoded by MetaCyc_GHAD_801_MONOMER.
- a cis-delta19-C38:1-[acp] + a malonyl-[acp] <-> a cis-delta21-3-oxo-C40:1-[acp] + CO(2) + holo-[acyl-carrier protein] in the intracellular. MNXR64018_i (EC 2.3.1.41), no gene assigned.
- a cis-delta7-C26:1-[acp] + a malonyl-[acp] <-> a cis-delta9-3-oxo-C28:1-[acp] + CO(2) + holo-[acyl-carrier protein] in the intracellular. MNXR64033_i (EC 2.3.1.41), no gene assigned.
- H2O + a palmitoyl-[acp] <-> H(+) + palmitate + holo-[acyl-carrier protein] in the intracellular. MNXR37887_i (EC 3.1.2.14), encoded by MetaCyc_GHAD_801_MONOMER.
- H2O + an oleoyl-[acp] <-> oleate + holo-[acyl-carrier protein] in the intracellular. MNXR36854_i (EC 3.1.2.14), encoded by MetaCyc_GHAD_801_MONOMER.
- petroselinate + holo-[acyl-carrier protein] <-> a petroselinoyl-[acp] + H2O in the intracellular. MNXR37889_i (EC 3.1.2.14), no gene assigned.
- H(+) + holo-[acyl-carrier protein] + malonyl-CoA <-> CoA + a malonyl-[acp] in the intracellular. MNXR62017_i (EC 2.3.1.39), encoded by MetaCyc_GHAD_1546_MONOMER.
- H2O + a dihomo γ linolenoyl [acp] <-> H(+) + all-cis-icosa-8,11,14-trienoate + holo-[acyl-carrier protein] in the intracellular. MNXR62724_i (EC 3.1.2.14), encoded by MetaCyc_GHAD_801_MONOMER.
- H2O + a palmitoleoyl-[acp] <-> H(+) + holo-[acyl-carrier protein] + palmitoleate in the intracellular. MNXR37888_i (EC 3.1.2.14), encoded by MetaCyc_GHAD_801_MONOMER.
- H2O + a docosapentaenoyl [acp] <-> all-cis-7,10,13,16,19-docosapentaenoate + holo-[acyl-carrier protein] in the intracellular. MNXR62745_i (EC 3.1.2.14), encoded by MetaCyc_GHAD_801_MONOMER.
- diphosphate(3-) + AMP + acyl-CoA <-> CoA + ATP + oleate in the intracellular. MNXR22988_i (EC 6.2.1.3), encoded by MetaCyc_GHAD_474_MONOMER.
- diphosphate(3-) + AMP + oleoyl-CoA(4-) <-> CoA + ATP + oleate in the intracellular. MNXR2010_i (EC 6.2.1.3), encoded by MetaCyc_GHAD_474_MONOMER.
- H(+) + pyruvate + a [pyruvate dehydrogenase E2 protein] N6-lipoyl-L-lysine <-> CO(2) + a [pyruvate dehydrogenase E2 protein] N6-S-acetyldihydrolipoyl-L-lysine in the intracellular. MNXR24112_i (EC 1.2.4.1), encoded by MetaCyc_GHAD_786_MONOMER or MetaCyc_GHAD_787_MONOMER.
- CoA + a [pyruvate dehydrogenase E2 protein] N6-S-acetyldihydrolipoyl-L-lysine <-> a [pyruvate dehydrogenase E2 protein] N6-dihydrolipoyl-L-lysine + acetyl-CoA(4-) in the intracellular. MNXR24111_i (EC 2.3.1.12), encoded by MetaCyc_GHAD_788_MONOMER.
- H(+) + NADH(2-) + a [pyruvate dehydrogenase E2 protein] N6-lipoyl-L-lysine <-> a [pyruvate dehydrogenase E2 protein] N6-dihydrolipoyl-L-lysine + NAD(+) in the intracellular. MNXR24110_i (EC 1.8.1.4), no gene assigned.
- H(+) + NADH(2-) + a trans hex-2-enoyl-[acp] <-> a hexanoyl-[acp] + NAD(+) in the intracellular. MNXR23949_i (EC 1.3.1.9), no gene assigned.
- H(+) + NADH(2-) + a trans dodec-2-enoyl-[acp] <-> a dodecanoyl-[acp] + NAD(+) in the intracellular. MNXR23952_i (EC 1.3.1.9), no gene assigned.
- H(+) + NADH(2-) + a trans-Δ2-decenoyl-[acp] <-> a decanoyl-[acp] + NAD(+) in the intracellular. MNXR23951_i (EC 1.3.1.9), no gene assigned.
- H(+) + NADH(2-) + a trans hexadecenoyl-[acp] <-> a palmitoyl-[acp] + NAD(+) in the intracellular. MNXR23954_i (EC 1.3.1.9), no gene assigned.
- H(+) + NADH(2-) + a trans-2-enoyl-[acyl-carrier protein] <-> NAD(+) + acyl-[acyl-carrier protein] in the intracellular. acyl-[acyl-carrier-protein]:NAD+ oxidoreductase (EC 1.3.1.9), encoded by MetaCyc_GHAD_1547_MONOMER.
- H(+) + NADH(2-) + lipoamide <-> (R)-dihydrolipoamide + NAD(+) in the intracellular. Dihydrolipoamide:NAD+ oxidoreductase (EC 1.8.1.4), encoded by MetaCyc_GHAD_790_MONOMER.
- (R)-dihydrolipoamide + acetyl-CoA(4-) <-> CoA + S-acetyldihydrolipoamide in the intracellular. MNXR55828_i (EC 2.3.1.12), encoded by MetaCyc_GHAD_788_MONOMER.
- H(+) + NADH(2-) + a [lipoyl-carrier protein] N6-lipoyl-L-lysine <-> a [lipoyl-carrier protein] N6-dihydrolipoyl-L-lysine + NAD(+) in the intracellular. MNXR61473_i (EC 1.8.1.4), encoded by MetaCyc_GHAD_790_MONOMER.
- H(+) + NADH(2-) + an [apo BCAA dehydrogenase E2 protein] N6-lipoyl-L-lysine <-> an [apo BCAA dehydrogenase E2 protein] N6-dihydrolipoyl-L-lysine + NAD(+) in the intracellular. MNXR22918_i (EC 1.8.1.4), no gene assigned.
- (-)-ureidoglycolate + NAD(+) <-> oxalurate + NADH(2-) + H(+) in the intracellular. RXN0-7024, no gene assigned.
- H(+) + NADH(2-) + propanoyl-CoA <-> CoA + NAD(+) + propanal in the intracellular. MNXR62675_i (EC 1.2.1.-), encoded by MetaCyc_GHAD_71_MONOMER.
- DNA + NAD(+) + (deoxynucleotides)(m) <-> AMP + beta-nicotinamide D-ribonucleotide + (deoxynucleotides)(m) in the intracellular. MNXR61938_i (EC 6.5.1.2), encoded by MetaCyc_GHAD_605_MONOMER.
- a biotinylated [BCCP dimer] + malonyl-CoA <-> a carboxylated-biotinylated [BCCP dimer] + acetyl-CoA(4-) in the intracellular. MNXR63875_i (EC 6.4.1.2), encoded by MetaCyc_GHAD_931_MONOMER or MetaCyc_GHAD_1539_MONOMER or MetaCyc_GHAD_1540_MONOMER or MetaCyc_GHAD_1541_MONOMER or MetaCyc_GHAD_1543_MONOMER.
- H(+) + a carboxylated-biotinylated [BCCP dimer] + ADP + phosphate <-> ATP + bicarbonate + a biotinylated [BCCP dimer] in the intracellular. MNXR20175_i (EC 6.3.4.14), no gene assigned.
- 2 H(+) + carbamoyl phosphate(2-) + 2 ADP + phosphate <-> NH4(+) + 2 ATP + bicarbonate in the intracellular. R07641 (EC 6.3.4.16, 6.3.5.5), encoded by MetaCyc_GHAD_676_MONOMER or MetaCyc_GHAD_678_MONOMER.
- H2O + cystathionine <-> homocysteine zwitterion + NH4(+) + pyruvate in the intracellular. Cystathionine L-homocysteine-lyase (deaminating) (EC 4.4.1.8), encoded by M28_Spy0144.
- 2 H(+) + H2O + dioxygen + 4-Imidazolone-5-propanoate <-> NH4(+) + formate + 4-oxoglutaramate in the intracellular. MNXR63351_i, no gene assigned.
- 3 H(+) + 5'-deoxyadenosine + formate + L-methionine zwitterion + 4-amino-2-methyl-5-phosphonatomethylpyrimidine(2-) + carbon monoxide <-> S-adenosyl-L-methionine + 5-amino-1-(5-phosphonato-D-ribosyl)imidazol-3-ium in the intracellular. MNXR57577_i (EC 4.1.99.17), no gene assigned.
- H(+) + S-adenosyl-L-homocysteine + tRNA containing 5-methylaminomethyl-2-thiouridylate <-> S-adenosyl-L-methionine + a tRNA containing 5-aminomethyl-2-thiouridine in the intracellular. S-adenosyl-L-methionine:tRNA 5-methylaminomethyl-2-thiouridine methyltransferase (EC 2.1.1.61), encoded by MetaCyc_GHAD_1947_MONOMER.
- 5'-deoxy-5'-fluoroadenosine + L-methionine zwitterion <-> S-adenosyl-L-methionine + fluoride in the intracellular. S-adenosyl-L-methionine:fluoride adenosyltransferase (EC 2.5.1.63), no gene assigned.
- S-adenosyl-L-homocysteine + N7-methylguanine46 in tRNA <-> guanine46 in tRNA + S-adenosyl-L-methionine in the intracellular. MNXR24845_i (EC 2.1.1.33), encoded by MetaCyc_GHAD_1523_MONOMER.
- S-adenosyl-L-methionine + a reduced flavodoxin + a [formate C acetyltransferase]-glycine <-> a [formate C acetyltransferase]-glycin -2-yl radical + a flavodoxin semiquinone + 5'-deoxyadenosine + L-methionine zwitterion in the intracellular. MNXR49917_i (EC 1.97.1.4), encoded by MetaCyc_GHAD_360_MONOMER or MetaCyc_GHAD_1810_MONOMER or MetaCyc_GHAD_1848_MONOMER.
- 2 H(+) + an epoxyqueuosine34 in tRNA + adenine + L-methionine zwitterion <-> a 7-aminomethyl-7-deazaguanosine34 in tRNA + S-adenosyl-L-methionine in the intracellular. MNXR24120_i (EC 2.4.99.17), encoded by MetaCyc_GHAD_1187_MONOMER.
- 7-ammoniomethyl-7-deazaguanine + a guanine34 in tRNA <-> a 7-aminomethyl-7-deazaguanosine34 in tRNA + guanine in the intracellular. MNXR63854_i (EC 2.4.2.29), encoded by MetaCyc_GHAD_220_MONOMER.
- H(+) + queuine + a guanine34 in tRNA <-> guanine + queuosine at position 34 of a tRNA in the intracellular. MNXR62085_i (EC 2.4.2.29), encoded by MetaCyc_GHAD_220_MONOMER.
- an epoxyqueuosine34 in tRNA <-> queuosine at position 34 of a tRNA in the intracellular. MNXR49556_i, encoded by MetaCyc_GHAD_561_MONOMER.
- H2O + guanosine <-> aldehydo-D-ribose + guanine in the intracellular. MNXR24172_i (EC 3.2.2.1), no gene assigned.
- beta-D-ribose <-> aldehydo-D-ribose in the intracellular. MNXR24255_i, no gene assigned.
- H2O + adenosine <-> adenine + aldehydo-D-ribose in the intracellular. MNXR20082_i (EC 3.2.2.7), no gene assigned.
- H(+) + ribose-1-arsenate + dihydrolipoate <-> lipoate + aldehydo-D-ribose + arsenite(1-) in the intracellular. MNXR22786_i, encoded by MetaCyc_GHAD_379_MONOMER or MetaCyc_GHAD_730_MONOMER.
- H2O + uridine <-> uracil + aldehydo-D-ribose in the intracellular. MNXR6175_i (EC 3.2.2.3), no gene assigned.
- H2O + cytidine <-> aldehydo-D-ribose + cytosine in the intracellular. MNXR5507_i (EC 3.2.2.-), no gene assigned.
- uracil + an AP(apurinic or apyrimidinic) site created by glycosylic bond cleavage <-> a DNA with uracil in the intracellular. MNXR24137_i (EC 3.2.2.27), encoded by MetaCyc_GHAD_741_MONOMER.
- H2O + arsenite(1-) + an oxidized glutaredoxin <-> a reduced glutaredoxin + arsenate(2-) in the intracellular. MNXR24028_i (EC 1.20.4.1), encoded by MetaCyc_GHAD_379_MONOMER or MetaCyc_GHAD_730_MONOMER.
- 2 glutathione + an oxidized glutaredoxin <-> glutathione disulfide(2-) + a reduced glutaredoxin in the intracellular. MNXR20655_i (EC 1.8.4.-), no gene assigned.
- purine ribonucleoside + arsenate(2-) <-> ribose-1-arsenate + purine nucleobase in the intracellular. MNXR37677_i (EC 2.4.2.1), encoded by MetaCyc_GHAD_731_MONOMER or MetaCyc_GHAD_732_MONOMER.
- a purine 2'-deoxyribonucleoside: + phosphate <-> purine nucleobase + 2-deoxy-alpha-D-ribose 1-phosphate(2-) in the intracellular. RXN-14029, encoded by MetaCyc_GHAD_731_MONOMER or MetaCyc_GHAD_732_MONOMER.
- purine ribonucleoside + phosphate <-> alpha-D-ribose 1-phosphate(2-) + purine nucleobase in the intracellular. MNXR37237_i (EC 2.4.2.1), encoded by MetaCyc_GHAD_731_MONOMER or MetaCyc_GHAD_732_MONOMER.
- H(+) + an apo glycine-cleavage complex H protein + lipoate + ATP <-> diphosphate(3-) + AMP + a [glycine-cleavage complex H protein] N6-lipoyl-L-lysine in the intracellular. MNXR24114_i (EC 2.7.7.63), encoded by MetaCyc_GHAD_793_MONOMER or MetaCyc_GHAD_956_MONOMER or MetaCyc_GHAD_962_MONOMER.
- AMP + a [glycine-cleavage complex H protein] N6-lipoyl-L-lysine <-> an apo glycine-cleavage complex H protein + lipoyl-AMP(1-) in the intracellular. MNXR62758_i (EC 2.7.7.63), encoded by MetaCyc_GHAD_793_MONOMER or MetaCyc_GHAD_956_MONOMER or MetaCyc_GHAD_962_MONOMER.
- AMP + a [lipoyl-carrier protein] N6-lipoyl-L-lysine <-> lipoyl-AMP(1-) + lipoylprotein in the intracellular. MNXR63595_i (EC 2.7.7.63), encoded by MetaCyc_GHAD_793_MONOMER or MetaCyc_GHAD_956_MONOMER or MetaCyc_GHAD_962_MONOMER.
- H2O + a [lipoyl-carrier protein] N6-lipoyl-L-lysine <-> lipoate + lipoylprotein in the intracellular. MNXR62751_i (EC 3.5.1.-), no gene assigned.
- a [lipoyl-carrier protein] N6-lipoyl-L-lysine + glycine cleavage system lipoyl carrier <-> a [glycine-cleavage complex H protein] N6-lipoyl-L-lysine + lipoylprotein in the intracellular. MNXR62752_i (EC 2.3.1.200), no gene assigned.
- Dimethylallyl diphosphate + polynucleotide <-> diphosphate(3-) + a tRNA containing N6-dimethylallyladenosine in the intracellular. MNXR63935_i (EC 2.5.1.75), encoded by MetaCyc_GHAD_758_MONOMER.
- H(+) + diphosphate(3-) + GTP <-> H(+) + guanosine 3'-diphosphate 5'-triphosphate + H2O in the intracellular. MNXR63945_i (EC 3.1.7.2), encoded by MetaCyc_GHAD_1747_MONOMER.
- diphosphate(3-) + AMP + α-linolenoyl-CoA <-> CoA + ATP + alpha-linolenate in the intracellular. MNXR55347_i (EC 6.2.1.3), encoded by MetaCyc_GHAD_474_MONOMER.
- diphosphate(3-) + AMP + a 2,3,4-saturated fatty acyl CoA <-> CoA + ATP + a 2,3,4-saturated fatty acid in the intracellular. MNXR61858_i (EC 6.2.1.3), encoded by MetaCyc_GHAD_474_MONOMER.
- diphosphate(3-) + AMP + eicosapentaenoyl-CoA <-> CoA + all-cis-5,8,11,14,17-icosapentaenoate + ATP in the intracellular. MNXR62726_i (EC 6.2.1.3), encoded by MetaCyc_GHAD_474_MONOMER.
- caprate + CoA + ATP <-> diphosphate(3-) + AMP + decanoyl-CoA in the intracellular. MNXR1994_i (EC 6.2.1.3), no gene assigned.
- a 2-methyl branched 2,3,4-saturated fatty acid: + CoA + ATP <-> a 2-methyl branched 2,3,4-saturated fatty acyl-CoA: + diphosphate(3-) + AMP in the intracellular. RXN66-483, no gene assigned.
- diphosphate(3-) + AMP + linoleoyl-CoA(4-) <-> CoA + linoleate + ATP in the intracellular. MNXR2015_i (EC 6.2.1.3), encoded by MetaCyc_GHAD_474_MONOMER.
- diphosphate(3-) + AMP + a 3-methyl-branched 2,3,4-saturated fatty acyl-CoA <-> CoA + ATP + a 3-methyl-branched 2,3,4-saturated fatty acid in the intracellular. MNXR64141_i (EC 6.2.1.-), no gene assigned.
- diphosphate(3-) + (Z)-15-tetracosenoyl-CoA + AMP <-> CoA + ATP + nervonate in the intracellular. MNXR55353_i (EC 6.2.1.3), encoded by MetaCyc_GHAD_474_MONOMER.
- diphosphate(3-) + AMP + octanoyl-CoA(4-) <-> CoA + ATP + octanoate in the intracellular. MNXR2041_i (EC 6.2.1.2, 6.2.1.3), no gene assigned.
- diphosphate(3-) + AMP + a straight chain 2,3,4-saturated fatty acyl CoA <-> CoA + ATP + a straight chain 2,3,4-saturated fatty acid in the intracellular. MNXR64149_i (EC 6.2.1.-), no gene assigned.
- phytenate: C20H37O2 + ATP + CoA <-> phytenoyl-CoA: C41H68N7O17P3S + AMP + diphosphate(3-) in the intracellular. RXN66-480, encoded by MetaCyc_GHAD_474_MONOMER.
- pristanate + CoA + ATP <-> pristanoyl-CoA + diphosphate(3-) + AMP in the intracellular. RXN66-484, no gene assigned.
- diphosphate(3-) + AMP + 3-[(3aS,4S,7aS)-7a-methyl-1,5-dioxo-octahydro-1H-inden-4-yl]propanoyl-CoA <-> CoA + ATP + 9,17-dioxo-1,2,3,4,10,19-hexanorandrostan-5-oate in the intracellular. MNXR22341_i (EC 6.2.1.3), encoded by MetaCyc_GHAD_474_MONOMER.
- 2 H(+) + 3-oxocholest-4-en-26-oate + CoA + ATP <-> diphosphate(3-) + AMP + 3-oxocholest-4-en-26-oyl-CoA in the intracellular. MNXR62670_i (EC 6.2.1.3), encoded by MetaCyc_GHAD_474_MONOMER.
- H(+) + H2O + 8-oxo-dGTP <-> 2 H(+) + diphosphate(3-) + 8-oxo-dGMP in the intracellular. 8-oxo-dGTP diphosphohydrolase (EC 3.6.1.55), encoded by MetaCyc_GHAD_1233_MONOMER.
- H(+) + 2 phosphate <-> diphosphate(3-) + H2O in the intracellular. diphosphate phosphohydrolase (EC 3.6.1.1), encoded by MetaCyc_GHAD_361_MONOMER.
- diphosphate(3-) + AMP + a (R)-2-hydroxy straight chain 2,3,4-saturated fatty acyl CoA <-> CoA + ATP + a (R)-2-hydroxy straight chain 2,3,4-saturated fatty acid in the intracellular. MNXR64146_i (EC 6.2.1.-), no gene assigned.
- H(+) + a 1,2-diacylglycerol-3-phosphate + CTP(3-) <-> diphosphate(3-) + a CDP-2,3,4-saturated-diacylglycerol in the intracellular. MNXR63932_i (EC 2.7.7.41), encoded by MetaCyc_GHAD_1736_MONOMER.
- 2'-deoxyribonucleoside triphosphate + DNA <-> diphosphate(3-) + DNA in the intracellular. Deoxynucleoside triphosphate:DNA deoxynucleotidyltransferase (EC 2.7.7.31, 2.7.7.49, 2.7.7.7), encoded by MetaCyc_GHAD_567_MONOMER or MetaCyc_GHAD_2_MONOMER or MetaCyc_GHAD_204_MONOMER or MetaCyc_GHAD_373_MONOMER or MetaCyc_GHAD_1018_MONOMER or MetaCyc_GHAD_1161_MONOMER or MetaCyc_GHAD_1193_MONOMER or MetaCyc_GHAD_1622_MONOMER or MetaCyc_GHAD_1636_MONOMER or MetaCyc_GHAD_1733_MONOMER.
- DNA + 2,6-diamino-5-formamido-4-hydroxypyrimidine <-> a DNA containing ring-opened 7-methylguanine + H2O in the intracellular. MNXR36914_i (EC 3.2.2.23), encoded by MetaCyc_GHAD_449_MONOMER.
- DNA <-> DNA + a nucleoside monophosphate in the intracellular. MNXR36846_i (EC 3.1.11.2), encoded by MetaCyc_GHAD_380_MONOMER or MetaCyc_GHAD_1750_MONOMER.
- a tRNA precursor with a 5' extension and a short 3' extension <-> a tRNA precursor with a 5' extension + a nucleoside monophosphate in the intracellular. MNXR38001_i (EC 3.1.13.5), no gene assigned.
- ribonucleoside diphosphate + a tRNA precursor with a 5' extension <-> a tRNA precursor with a 5' extension and a short 3' extension + phosphate in the intracellular. MNXR37999_i (EC 2.7.7.56), no gene assigned.
- a polycistronic tRNA precursor <-> a tRNA precursor with a 5' extension and a short 3' extension + a polycistronic tRNA precursor in the intracellular. MNXR24313_i (EC 3.1.26.12), no gene assigned.
- a tRNA precursor with a 5' extension and a long 3' trailer <-> a tRNA precursor with a 5' extension and a short 3' extension + a nucleoside monophosphate in the intracellular. MNXR37998_i (EC 3.1.13.1), encoded by MetaCyc_GHAD_455_MONOMER.
- a tRNA precursor with a 5' extension and a short 3' extension <-> a single-stranded RNA + a tRNA precursor with a short 3' extension in the intracellular. MNXR19665_i (EC 3.1.26.5), encoded by MetaCyc_GHAD_248_MONOMER.
- RNase III mRNA processing substrate <-> RNase III processing product mRNA + 2 a single-stranded RNA in the intracellular. MNXR19663_i (EC 3.1.26.3), encoded by MetaCyc_GHAD_479_MONOMER.
- a tRNA precursor with a 5' extension <-> a single-stranded RNA + an uncharged tRNA in the intracellular. MNXR24308_i (EC 3.1.26.5), encoded by MetaCyc_GHAD_248_MONOMER.
- a tRNA precursor with a short 3' extension <-> an uncharged tRNA + a nucleoside monophosphate in the intracellular. MNXR38002_i (EC 3.1.13.5), no gene assigned.
- ribonucleoside diphosphate + an uncharged tRNA <-> a tRNA precursor with a short 3' extension + phosphate in the intracellular. MNXR38000_i (EC 2.7.7.56), no gene assigned.
- H2O + a nucleoside monophosphate <-> ribonucleoside + phosphate in the intracellular. 5'-ribonucleotide phosphohydrolase (EC 3.1.3.31, 3.1.3.5), encoded by MetaCyc_GHAD_711_MONOMER.
- a nucleoside monophosphate <-> RNase II degradation substrate mRNA in the intracellular. MNXR36848_i (EC 3.1.13.1), encoded by MetaCyc_GHAD_455_MONOMER.
- a nucleoside monophosphate <-> mutated tRNA in the intracellular. MNXR38004_i (EC 3.1.13.1), encoded by MetaCyc_GHAD_455_MONOMER.
- a tRNA precursor with a 5' extension and a long 3' trailer <-> a tRNA precursor with a 5' extension + a nucleoside monophosphate in the intracellular. MNXR37944_i (EC 3.1.13.1), encoded by MetaCyc_GHAD_455_MONOMER.
- H2O + single-stranded DNA <-> a single-stranded oligodeoxyribonucleotide + a nucleoside monophosphate in the intracellular. MNXR61637_i (EC 3.1.11.6), encoded by MetaCyc_GHAD_1224_MONOMER or MetaCyc_GHAD_1225_MONOMER.
- H2O + a RNA-DNA hybrid <-> DNA + a nucleoside monophosphate in the intracellular. MNXR61655_i (EC 3.1.26.4), encoded by MetaCyc_GHAD_913_MONOMER or MetaCyc_GHAD_1618_MONOMER.
- ATP + DNA <-> ADP + a double stranded DNA with 5'-terminal phosphate + phosphate in the intracellular. MNXR36856_i (EC 3.1.21.3), encoded by MetaCyc_GHAD_1683_MONOMER.
- a polycistronic tRNA precursor <-> a polycistronic tRNA precursor + a tRNA precursor with a 5' extension and a long 3' trailer in the intracellular. MNXR24306_i (EC 3.1.26.12), no gene assigned.
- ATP + a tRNA precursor + 2 CTP(3-) <-> 3 diphosphate(3-) + a tRNA containing a 3' CCA end in the intracellular. MNXR24844_i (EC 2.7.7.72), encoded by MetaCyc_GHAD_706_MONOMER.
- diphosphate(3-) + RNA <-> RNA + ribonucleoside triphosphate in the intracellular. MNXR14612_i (EC 2.7.7.48, 2.7.7.6), encoded by MetaCyc_GHAD_101_MONOMER or MetaCyc_GHAD_128_MONOMER or MetaCyc_GHAD_129_MONOMER or MetaCyc_GHAD_1446_MONOMER or MetaCyc_GHAD_1667_MONOMER.
- RNA + ribonucleoside diphosphate <-> RNA + phosphate in the intracellular. MNXR17217_i (EC 2.7.7.56, 2.7.7.8), encoded by MetaCyc_GHAD_1721_MONOMER.
- thioredoxin + ribonucleoside triphosphate <-> thioredoxin disulfide + H2O + 2'-deoxyribonucleoside triphosphate in the intracellular. 2'-Deoxyribonucleoside triphosphate:oxydized-thioredoxin 2'-oxidoreductase (EC 1.17.4.2), encoded by MetaCyc_GHAD_953_MONOMER or MetaCyc_GHAD_1852_MONOMER.
- thioredoxin <-> thioredoxin disulfide + 2 e(-) in the intracellular. MNXR64198_i, no gene assigned.
- thioredoxin + a protein-L-methionine-(S)-S-oxide <-> thioredoxin disulfide + H2O + L-methionine zwitterion in the intracellular. MNXR63596_i (EC 1.8.4.11), encoded by MetaCyc_GHAD_421_MONOMER or MetaCyc_GHAD_811_MONOMER or MetaCyc_GHAD_1339_MONOMER.
- H2O + a protein with N-terminal methionine <-> L-methionine zwitterion + a peptide in the intracellular. MNXR61744_i (EC 3.4.11.18), encoded by MetaCyc_GHAD_1151_MONOMER.
- H2O + a 5-oxoprolyl-peptide <-> a peptide + 5-oxo-L-prolinate in the intracellular. MNXR61767_i (EC 3.4.19.3, 3.4.19.6), encoded by MetaCyc_GHAD_458_MONOMER.
- protein polypeptide chain <-> a peptide in the intracellular. MNXR61742_i (EC 3.4.11.15, 3.4.11.20, 3.4.11.21, 3.4.11.3, 3.4.11.6, 3.4.18.1, 3.4.21.-, 3.4.21.1, 3.4.21.10, 3.4.21.100, 3.4.21.102, 3.4.21.103, 3.4.21.106, 3.4.21.107, 3.4.21.108, 3.4.21.109, 3.4.21.112, 3.4.21.117, 3.4.21.118, 3.4.21.12, 3.4.21.19, 3.4.21.2, 3.4.21.20, 3.4.21.25, 3.4.21.26, 3.4.21.3, 3.4.21.34, 3.4.21.35, 3.4.21.36, 3.4.21.37, 3.4.21.39, 3.4.21.4, 3.4.21.48, 3.4.21.49, 3.4.21.50, 3.4.21.53, 3.4.21.57, 3.4.21.59, 3.4.21.61, 3.4.21.62, 3.4.21.63, 3.4.21.64, 3.4.21.65, 3.4.21.66, 3.4.21.67, 3.4.21.70, 3.4.21.71, 3.4.21.76, 3.4.21.78, 3.4.21.79, 3.4.21.80, 3.4.21.81, 3.4.21.82, 3.4.21.90, 3.4.21.91, 3.4.21.92, 3.4.21.93, 3.4.21.94, 3.4.21.96, 3.4.21.97, 3.4.21.99, 3.4.22.1, 3.4.22.10, 3.4.22.15, 3.4.22.16, 3.4.22.2, 3.4.22.25, 3.4.22.27, 3.4.22.3, 3.4.22.30, 3.4.22.31, 3.4.22.32, 3.4.22.33, 3.4.22.34, 3.4.22.35, 3.4.22.37, 3.4.22.38, 3.4.22.39, 3.4.22.41, 3.4.22.42, 3.4.22.43, 3.4.22.44, 3.4.22.46, 3.4.22.47, 3.4.22.48, 3.4.22.50, 3.4.22.51, 3.4.22.52, 3.4.22.6, 3.4.22.67, 3.4.22.7, 3.4.22.8, 3.4.23.1, 3.4.23.12, 3.4.23.16, 3.4.23.18, 3.4.23.19, 3.4.23.2, 3.4.23.20, 3.4.23.21, 3.4.23.22, 3.4.23.23, 3.4.23.24, 3.4.23.25, 3.4.23.26, 3.4.23.28, 3.4.23.29, 3.4.23.3, 3.4.23.30, 3.4.23.31, 3.4.23.32, 3.4.23.34, 3.4.23.40, 3.4.23.41, 3.4.23.42, 3.4.23.44, 3.4.23.47, 3.4.23.49, 3.4.23.5, 3.4.24.1, 3.4.24.11, 3.4.24.12, 3.4.24.15, 3.4.24.17, 3.4.24.18, 3.4.24.20, 3.4.24.21, 3.4.24.22, 3.4.24.23, 3.4.24.24, 3.4.24.25, 3.4.24.26, 3.4.24.27, 3.4.24.28, 3.4.24.29, 3.4.24.30, 3.4.24.31, 3.4.24.33, 3.4.24.34, 3.4.24.35, 3.4.24.36, 3.4.24.37, 3.4.24.38, 3.4.24.39, 3.4.24.40, 3.4.24.41, 3.4.24.42, 3.4.24.43, 3.4.24.44, 3.4.24.45, 3.4.24.46, 3.4.24.47, 3.4.24.48, 3.4.24.49, 3.4.24.50, 3.4.24.51, 3.4.24.52, 3.4.24.53, 3.4.24.54, 3.4.24.6, 3.4.24.60, 3.4.24.61, 3.4.24.62, 3.4.24.63, 3.4.24.65, 3.4.24.66, 3.4.24.67, 3.4.24.69, 3.4.24.72, 3.4.24.73, 3.4.24.74, 3.4.24.78, 3.4.24.81, 3.4.24.83, 3.4.24.85, 3.4.25.1, 5.3.4.1), encoded by MetaCyc_GHAD_1976_MONOMER or MetaCyc_GHAD_1841_MONOMER or MetaCyc_GHAD_382_MONOMER or MetaCyc_GHAD_370_MONOMER or MetaCyc_GHAD_1795_MONOMER or MetaCyc_GHAD_1257_MONOMER or MetaCyc_GHAD_977_MONOMER.